One subsystem of 1841867.273 (emmamglass/ProbioticsAndWomensHealth), a genome-scale metabolic model of Merdimmobilis hominis: 8 reactions and 11 genes.
The model file names no subsystems; reactions are grouped by the subsystem or pathway that their identifiers have in BiGG, VMH, KEGG or MetaCyc, so a group may be only a fragment of its pathway.
Identifiers like csb:CLSA_c28220 are KEGG genes, often of other species, which seem to stand in for this genome's matching genes.

reaction | equation | compartment | EC | gene rule | PMID
ATP:5-fluorouridine 5'-phosphotransferase | 5-Fluorouridine + ATP ⇌ 5-Fluorouridine monophosphate + ADP + H+ | cytosol | 2.7.1.48 | csb:CLSA_c28220 or ial:IALB_0134 or ruk:A4V00_06695 | -
5'-deoxy-5-fluorocytidine aminohydrolase | 5'-Deoxy-5-fluorocytidine + H2O + H+ ⇌ Doxifluridine + NH3 | cytosol | 3.5.4.5 | dau:Daud_2046 or capr:EQM14_12455 | -
6-Methylthiopurine 5'-Monophosphate Ribonucleotide:Diphosphate Phospho-D-Ribosyltransferase | 6-Methylmercaptopurine + PRPP ⇌ 6-Methylthioinosine-5'-monophosphate + PPi + H+ | cytosol | 2.4.2.8 | fpr:FP2_16080 | -
6-Thioinosine 5'-Monophosphate:Diphosphate Phospho-D-Ribosyltransferase | Mercaptopurine + PRPP ⇌ 6-Thioinosine 5'-monophosphate + PPi + H+ | cytosol | 2.4.2.8 | fpr:FP2_16080 | -
6-thioinosine 5'-monophosphate:NAD+ oxidoreductase | 6-Thioinosine 5'-monophosphate + H2O + NAD ⇌ 6-Thioxanthine 5'-monophosphate + NADH + H+ | cytosol | 1.1.1.205 | cdf:CD630_23350 or bhl:Bache_0193 or ccel:CCDG5_1923 | -
6-Thioxanthine 5'-Monophosphate:L-Glutamine Amido-Ligase (Amp-Forming) | 6-Thioxanthine 5'-monophosphate + H2O + ATP + L-Glutamine ⇌ 6-Thioguanosine monophosphate + PPi + AMP + L-Glutamate + 3 H+ | cytosol | 6.3.5.2 | ccel:CCDG5_1273 | -
6-Thioguanosine Monophosphate:Diphosphate Phospho-D-Ribosyltransferase | Thioguanine + PRPP ⇌ PPi + H+ + 6-Thioguanosine monophosphate | cytosol | 2.4.2.8 | fpr:FP2_16080 | -
ATP:5-fluorodeoxyuridine 5'-phosphotransferase | Floxuridine + ATP ⇌ 5-Fluorodeoxyuridine monophosphate + ADP + H+ | cytosol | 2.7.1.21 | pxl:BS614_22970 | -

Genes: ccel:CCDG5_1273, csb:CLSA_c28220, ial:IALB_0134, ruk:A4V00_06695, cdf:CD630_23350, bhl:Bache_0193, ccel:CCDG5_1923, dau:Daud_2046, capr:EQM14_12455, fpr:FP2_16080, pxl:BS614_22970

Subsystem: Drug metabolism - other enzymes